SRR9220662.asm1 (Gibbons-Lab/2021_microbiome_course_data): Folate Metabolism
Organism: an organism or community that the file does not name
17 reactions and 22 genes.
The model file names no subsystems; reactions are grouped by the subsystem or pathway that their identifiers have in BiGG, VMH, KEGG or MetaCyc, so a group may be only a fragment of its pathway.

reaction | equation | compartment | EC | gene rule | PMID
AKP1: Alkaline phosphatase  Dihydroneopterin | 2-Amino-4-hydroxy-6-(erythro-1,2,3-trihydroxypropyl)dihydropteridine triphosphate + 3 H2O => Dihydroneopterin + 2 H+ + 3 Phosphate | cytosol | 3.1.3.1 | k141_4_33 or k141_64_96 | -
FOLR2: Folate reductase | Folate + Nicotinamide adenine dinucleotide phosphate - reduced + H+ => 7,8-Dihydrofolate + Nicotinamide adenine dinucleotide phosphate | cytosol | 1.5.1.3 | k141_73_149 | -
GCALDD: Glycolaldehyde dehydrogenase | Glycolaldehyde + H2O + Nicotinamide adenine dinucleotide => Glycolate + 2 H+ + Nicotinamide adenine dinucleotide - reduced | cytosol | 1.2.1.21 | k141_145_54 or k141_28_44 or k141_43_106 or k141_43_49 or k141_64_29 or k141_73_251 | -
HPPK: 2-amino-4-hydroxy-6-hydroxymethyldihydropteridine diphosphokinase | 2 Amino 4 hydroxy 6 hydroxymethyl 7 8 dihydropteridine + ATP => 2 Amino 4 hydroxy 6 hydroxymethyl 7 8 dihydropteridine diphosphate + AMP + H+ | cytosol | - | k141_178_160 or k141_73_59 | -
FOLD3: Dihydropteroate synthase | 2 Amino 4 hydroxy 6 hydroxymethyl 7 8 dihydropteridine diphosphate + 4-Aminobenzoate => Dihydropteroate + Diphosphate | cytosol | 2.5.1.15 | k141_178_160 | -
FOMETRi: Aminomethyltransferase | 5-Formyltetrahydrofolate + H+ => H2O + 5,10-Methenyltetrahydrofolate | cytosol | 2.1.2.10 | k141_118_75 or k141_118_81 | -
MTHFC: Methenyltetrahydrofolate cyclohydrolase | H2O + 5,10-Methenyltetrahydrofolate <=> 10-Formyltetrahydrofolate + H+ | cytosol | 1.5.1.15, 3.5.4.9 | k141_102_18 | -
FTHFD: Formyltetrahydrofolate deformylase | 10-Formyltetrahydrofolate + H2O => Formate + H+ + 5,6,7,8-Tetrahydrofolate | cytosol | 3.5.1.10 | k141_47_5 | -
FTHFLi: Formate-tetrahydrofolate ligase | ATP + Formate + 5,6,7,8-Tetrahydrofolate => 10-Formyltetrahydrofolate + ADP + Phosphate | cytosol | 6.3.4.3 | k141_102_18 | -
GLYCL: Glycine Cleavage System | Glycine + Nicotinamide adenine dinucleotide + 5,6,7,8-Tetrahydrofolate => CO2 + 5,10-Methylenetetrahydrofolate + Nicotinamide adenine dinucleotide - reduced + Ammonium | cytosol | 1.4.4.2, 1.8.1.4, 2.1.2.10 | k141_118_82 or (k141_118_81 and k141_118_82 and k141_118_83 and k141_73_85) | -
MTHFD: Methylenetetrahydrofolate dehydrogenase (NADP) | 5,10-Methylenetetrahydrofolate + Nicotinamide adenine dinucleotide phosphate <=> 5,10-Methenyltetrahydrofolate + Nicotinamide adenine dinucleotide phosphate - reduced | cytosol | 1.5.1.5 | k141_102_18 | -
MTHFC_1: Methenyltetrahydrofolate cyclohydrolase | H2O + 5,10-Methenyltetrahydrofolate => 10-Formyltetrahydrofolate + H+ | cytosol | 1.5.1.15, 3.5.4.9 | k141_102_18 | -
THFAT: Tetrahydrofolate aminomethyltransferase | H2O + 5,10-Methenyltetrahydrofolate => 5-Formyltetrahydrofolate + H+ | cytosol | 2.1.2.10 | k141_192_27 | -
FTHFCL: 5 formethyltetrahydrofolate cyclo ligase | 5-Formyltetrahydrofolate + ATP => ADP + 5,10-Methenyltetrahydrofolate + Phosphate | cytosol | 6.3.3.2 | k141_118_75 | -
MTHFD2i: Methylenetetrahydrofolate dehydrogenase  NAD | 5,10-Methylenetetrahydrofolate + Nicotinamide adenine dinucleotide => 5,10-Methenyltetrahydrofolate + Nicotinamide adenine dinucleotide - reduced | cytosol | 1.5.1.15 | k141_102_18 or k141_185_178 | -
MTHFR2: 5,10-methylenetetrahydrofolate reductase (NADH) | 2 H+ + 5,10-Methylenetetrahydrofolate + Nicotinamide adenine dinucleotide - reduced => 5-Methyltetrahydrofolate + Nicotinamide adenine dinucleotide | cytosol | 1.5.1.20 | k141_125_112 | -
MTHFR3: 5 10 methylenetetrahydrofolatereductase  NADPH | 2 H+ + 5,10-Methylenetetrahydrofolate + Nicotinamide adenine dinucleotide phosphate - reduced => 5-Methyltetrahydrofolate + Nicotinamide adenine dinucleotide phosphate | cytosol | 1.5.1.20 | k141_125_112 or k141_185_186 | -